One subsystem of EMBL GEMs Fenollaria timonensis GD5, a genome-scale metabolic model of Fenollaria timonensis GD5: 4 reactions and 5 genes.
The model file names no subsystems; reactions are grouped by the subsystem or pathway that their identifiers have in BiGG, VMH, KEGG or MetaCyc, so a group may be only a fragment of its pathway.

1. Citrate lyase, EC 4.1.3.6
   Citrate => Acetate + Oxaloacetate  (cytosol)
   Genes: WP_058260374.1 and WP_058260375.1 and WP_058260376.1

2. FRD, EC 1.3.5.1
   FADH2 + Fumarate => FAD + Succinate  (cytosol)

3. Succinyl-CoA synthetase (ADP-forming), EC 6.2.1.5
   ATP + CoA + Succinate <=> ADP + Phosphate + Succinyl-CoA  (cytosol)

4. Fumarase, EC 4.2.1.2
   Fumarate + H2O <=> L-Malate  (cytosol)
   Genes: WP_058260377.1 and WP_058260378.1

Genes: WP_058260374.1, WP_058260375.1, WP_058260376.1, WP_058260377.1, WP_058260378.1

Subsystem: Citric Acid Cycle